GCF_000154205.1_ASM15420v1_genomic (zimmmermann-kogadeeva-group/GEMsembler): L-valine degradation III (oxidative Stickland reaction)
Organism: an organism or community that the file does not name
4 reactions and 5 genes.

- 2-Oxoglutarate + L-Leucine <-> L-Glutamate + 4MOP in the cytosol. L-Leucine:2-oxoglutarate aminotransferase (EC 2.6.1.6, 2.6.1.42), encoded by NZ_DS362247.1_129884_130891.
- 2-Oxoglutarate + L-Valine <-> L-Glutamate + 3-Methyl-2-oxobutanoate in the cytosol. L-Valine:2-oxoglutarate aminotransferase (EC 2.6.1.6, 2.6.1.42), encoded by NZ_DS362247.1_129884_130891.
- 2-Oxoglutarate + L-Isoleucine <-> L-Glutamate + 3MOP in the cytosol. L-Isoleucine:2-oxoglutarate aminotransferase (EC 2.6.1.6, 2.6.1.42), encoded by NZ_DS362247.1_129884_130891.
- CoA + 2-Oxobutyrate + 2 Oxidizedferredoxin -> CO2 + H+ + Propionyl-CoA + 2 Reducedferredoxin in the cytosol. 2-oxobutanoate:ferredoxin 2-oxidoreductase (CoA-propionylating) (EC 1.2.7.7), encoded by NZ_DS362240.1_66909_63391 and NZ_DS362241.1_29349_30404 and NZ_DS362241.1_30616_31374 and NZ_DS362241.1_31400_31939.